One subsystem of PlantCellRBA_with_BIGGid (RBAgroup/RBA-models), a genome-scale metabolic model of Arabidopsis thaliana: 3 reactions and 9 genes.

1. Geranyl pyrophosphate synthase, EC 2.5.1.1
   Isopentenyl diphosphate + Dimethylallyl diphosphate <=> H+, proton + Diphosphate, Pyrophosphate + Geranyl diphosphate  (chloroplast)
   Genes: (GGPS1 and GGR) or (AT3G14510 and GGR)

2. Farnesyl pyrophosphate synthase, EC 2.5.1.10
   Isopentenyl diphosphate + Geranyl diphosphate <=> H+, proton + Diphosphate, Pyrophosphate + Farnesyl diphosphate  (chloroplast)
   Genes: (GGPS1) or (AT2G18620) or (AT3G14530) or (GGPS3) or (AT3G20160) or (AT3G29430) or (AT3G32040) or (AT3G14510)

3. Geranylgeranyl diphosphate synthase, EC 2.5.1.29
   Isopentenyl diphosphate + Farnesyl diphosphate <=> H+, proton + Diphosphate, Pyrophosphate + Geranylgeranyl diphosphate  (chloroplast)
   Genes: (GGPS1) or (AT2G18620) or (AT3G14530) or (GGPS3) or (AT3G20160) or (AT3G29430) or (AT3G32040) or (AT3G14510)

Genes: GGPS1, GGR, AT3G14510, AT2G18620, AT3G14530, GGPS3, AT3G20160, AT3G29430, AT3G32040

Subsystem: Isoprenoids synthesis, geranylgeranyl diphosphate synthesis